Pyruvate metabolism in an organism or community that the file does not name
Subsystem of Generated from the BioCyc Pathway/Genome Database Ruegeria pomeroyi DSS-3 (C-CoMP-STC/rpom-fba), a genome-scale metabolic model of an organism or community that the file does not name. It holds 8 reactions and 6 genes.
The model file names no subsystems; reactions are grouped by the subsystem or pathway that their identifiers have in BiGG, VMH, KEGG or MetaCyc, so a group may be only a fragment of its pathway.

reaction | equation | compartment | EC | gene rule | PMID
GLYOXIII_RXN: GLYOXIII-RXN | methylglyoxal + H2O → (R)-lactate + H+ | CCO-CYTOSOL | 4.2.1.130 | SPO_RS19015 or SPO_RS03455 | -
PYRUVATEORTHOPHOSPHATE_DIKINASE_RXN: PYRUVATEORTHOPHOSPHATE-DIKINASE-RXN | pyruvate + phosphate + ATP ⇌ H+ + phosphoenolpyruvate + AMP + diphosphate | CCO-CYTOSOL | 2.7.9.1 | ppdK [SPO_RS06930] | -
PEPCARBOX_RXN: PEPCARBOX-RXN | phosphoenolpyruvate + hydrogencarbonate → phosphate + oxaloacetate | CCO-CYTOSOL | 4.1.1.31 | SPO_RS07995 | -
OXALODECARB_RXN: OXALODECARB-RXN | oxaloacetate + H+ → pyruvate + CO2 | CCO-CYTOSOL | 4.1.1.112 | SPO_RS14870 | -
PYRUVFORMLY_RXN: PYRUVFORMLY-RXN | pyruvate + CoA → formate + acetyl-CoA | CCO-CYTOSOL | 2.3.1.54 | - | -
MALSYN_RXN: MALSYN-RXN | acetyl-CoA + H2O + glyoxylate → H+ + (S)-malate + CoA | CCO-CYTOSOL | 2.3.3.9 | SPO_RS14420 | -
MALATE_DEHYDROGENASE_NADP+_RXN: MALATE-DEHYDROGENASE-NADP+-RXN | (S)-malate + NADP+ ⇌ H+ + NADPH + oxaloacetate | CCO-CYTOSOL | 1.1.1.82 | SPO_RS14870 | -
PEPSYNTH_RXN: PEPSYNTH-RXN | H2O + pyruvate + ATP ⇌ 2 H+ + phosphate + phosphoenolpyruvate + AMP | CCO-CYTOSOL | 2.7.9.2 | - | -